Valine, leucine, and isoleucine metabolism in Homo sapiens
Subsystem of Th2_SpecificModel_matlab (HelikarLab/COMO), a genome-scale metabolic model of Homo sapiens. It holds 40 reactions and 39 genes.

- 3-Methyl-2-Oxopentanoate + H+ + NADH ⇌ 2-Hydroxy-3-Methyl-Valerate + NAD+ in the cytoplasm. Formation of 2-Hydroxy-3-Methyl-Valerate (EC 1.1.1.27), encoded by ((LDHB) and (LDHA)) or LDHAL6A or LDHC or LDHA or UEVLD or LDHB or LDHAL6B. A common clinical finding in maple syrup urine disease (MSUD) is increased concentrations in plasma and urine of valine, leucine, and isoleucine and their branched chain 2-keto- and 2-hydroxy acid metabolites. This is the result of partial, intermittent, or complete loss of activity of one or more components making up the branched chain 2-ketoacid dehydrogenase (BCKD) complex. Restricted oxidative decarboxylation of 2-ketoisovaleric, 2-ketoisocaproic, and 2-keto-3-methylvaleric acids to isobutyryl-CoA, isovaleryl-CoA, and 2-methylbutyryl-CoA, respectively, causes the accumulation of these 2-ke
- 3-Methyl-2-Oxobutanoate + H+ + NADH ⇌ 2-Hydroxy-Isovalerate + NAD+ in the cytoplasm. Formation of 2-Hydroxy-Isovalerate (EC 1.1.1.27), encoded by ((LDHB) and (LDHA)) or LDHAL6A or LDHC or LDHA or UEVLD or LDHB or LDHAL6B. A common clinical finding in maple syrup urine disease (MSUD) is increased concentrations in plasma and urine of valine, leucine, and isoleucine and their branched chain 2-keto- and 2-hydroxy acid metabolites. This is the result of partial, intermittent, or complete loss of activity of one or more components making up the branched chain 2-ketoacid dehydrogenase (BCKD) complex. Restricted oxidative decarboxylation of 2-ketoisovaleric, 2-ketoisocaproic, and 2-keto-3-methylvaleric acids to isobutyryl-CoA, isovaleryl-CoA, and 2-methylbutyryl-CoA, respectively, causes the accumulation of these 2-ke
- H2O + Hydroxymethylglutaryl Coenzyme A → 3-Hydroxy-3-Methyl-Glutarate + CoA + H+ in the cytoplasm. Formation of 3-Hydroxy-3-Methyl-Glutarate, no gene assigned. 3-Hydroxy-3-methylglutaryl-CoA lyase deficiency is a rare autosomal recessive disorder with the cardinal manifestations of metabolic acidosis without ketonuria, hypoglycemia, and a characteristic pattern of elevated urinary organic acid metabolites, which include 3-hydroxy-3-methylglutaric, 3-methylglutaric, and 3-hydroxyisovaleric acids. Urinary levels of 3-methylcrotonylglycine may be increased. Dicarboxylic aciduria, hepatomegaly, and hyperammonemia may also be observed. Presenting clinical signs include irritability, lethargy, coma, and vomiting (summary by Gibson et al., 1988).
- 3-Hydroxyisovaleryl Coenzyme A + H2O → 3-Hydroxyisovaleric Acid + CoA + H+ in the mitochondrion. Formation of 3-Hydroxy-Isovalerate, no gene assigned. 3-OH-isovalerate, another major metabolite, is derived through the action of a crtonase on 3-methyl-crotonyl-CoA and the subsequent hydrolysis of the CoA-ester. There is increased excretion of lactate, glutarate, 3-hydroxyisovalerate and 3-methylglutaconate during clinical episodes of propionic acidemia
- 3-Methyl-Glutaconate + H+ + NADPH → 3-Methyl-Glutarate + NADP+ in the cytoplasm. Formation of 3-Methyl-Glutarate, no gene assigned.
- 2-Oxoglutarate + L-Isoleucine ⇌ 3-Methyl-2-Oxopentanoate + L-Glutamate in the mitochondrion. Isoleucine transaminase  mitochondrial (EC 2.6.1.42), encoded by BCAT2.
- 3-Methyl-2-Oxopentanoate + CoA + NAD+ → 2-Methylbutanoyl Coenzyme A + CO2 + NADH in the mitochondrion. 2-oxoisovalerate dehydrogenase (acylating; 3-methyl-2-oxopentanoate), mitochondrial (EC 1.2.1, 1.2.1.25), encoded by ((DBT)) and ((BCKDHB) and (BCKDHA)) and ((DLD)).
- 2-Methylbutanoyl Coenzyme A + FAD → 2-Methylcrotonoyl Coenzyme A + FADH2 in the mitochondrion. 2-methylacyl-coa dehydrogenase, trans-2-Methylbut-2-enoyl-CoA forming (EC 1.3.99.12), encoded by ACADSB or ACADM.
- 2-Methylcrotonoyl Coenzyme A + H2O ⇌ (2S,3S)-3-Hydroxy-2-Methylbutanoyl Coenzyme A in the mitochondrion. Enoyl-coa hydratase, 3-Hydroxy-2-methylbutyryl-CoA forming (EC 4.2.1.17), encoded by ECHS1 or ((HADHA) and (HADHB)). MM. based on assigned short chain enoyl-CoA hydratase activity
- (2S,3S)-3-Hydroxy-2-Methylbutanoyl Coenzyme A + H2O → 2-Methyl-3-Hydroxy-Butyrate + CoA + H+ in the mitochondrion. Formation of 2-Methyl-3-Hydroxy-Butyrate, no gene assigned. The formation of the normal urinary metabolite 3-hydroxy-2-methylbutanoic acid (HMBA), excreted in abnormally high amounts in beta-ketothiolase deficiency, is not absolutely clarified. Metabolic pathways involving this metabolite are isoleucine catabolism, as well as presumably beta-oxidation of fatty acids and ketogenesis. The latter two pathways are distinguishable in their enantioselectivity. Enantioselective analysis gives further information on interfering metabolic pathways and the selectivity of the enzyme(s) forming HMBA. Different ratios of the stereoisomers of HMBA in control urine s
- (2S,3S)-3-Hydroxy-2-Methylbutanoyl Coenzyme A + NAD+ ⇌ 2-Methylacetoacetyl Coenzyme A + H+ + NADH in the mitochondrion. (2S,3S)-3-hydroxy-2-methylbutanoyl-CoA:NAD+ oxidoreductase (EC 1.1.1.35), encoded by HSD17B10 or EHHADH or HADH. MM. inborn deficiency enzyme causes accumulation of substrate 3-hydroxy-2-methylbutyric acid
- 2-Methylacetoacetyl Coenzyme A + CoA ⇌ Acetyl Coenzyme A + Propanoyl Coenzyme A in the mitochondrion. Acetyl-CoA C-acyltransferase (EC 2.3.1.9), encoded by ACAT1 or HADHB or ACAA2. MM. 2-Methyl-3-acetoacetyl-CoA excreted into urine for patients with disease deficiency
- Acetyl Coenzyme A + L-Isoleucine → Acetyl Isoleucine (Chemspider Id: 9964364) + CoA + H+ in the mitochondrion. Acetylation of Isoleucine, no gene assigned. metabolome data: actyl-threonine in blood. Similar activity as EC 2.3.1.1 - amino-acid N-acetyltransferase, localization in mitochondrial. One proton added to product side for mass and charge balance.
- Acetyl Coenzyme A + L-Leucine → N-Acetylleucine + CoA + H+ in the mitochondrion. Acetylation of Leucine, no gene assigned. metabolome data: actyl-threonine in blood. Similar activity as EC 2.3.1.1 - amino-acid N-acetyltransferase, localization in mitochondrial. One proton added to product side for mass and charge balance.
- 2-Methylbutanoyl Coenzyme A + Ubiquinone-10 → 2-Methylcrotonoyl Coenzyme A + Ubiquinol-10 in the mitochondrion. (S)-2-Methylbutanoyl Coenzyme A:Acceptor 2, 3-Oxidoreductase Valine, Leucine And Isoleucine Degradation (EC 1.3.99.12), encoded by ((ACADM) and (ACADSB)) or ((ACADSB) and (ACADS)).
- 2-Oxoglutarate + L-Leucine ⇌ 4-Methyl-2-Oxopentanoate + L-Glutamate in the mitochondrion. Leucine transaminase  mitochondrial (EC 2.6.1.6), encoded by BCAT2.
- 4-Methyl-2-Oxopentanoate + CoA + NAD+ → CO2 + Isovaleryl Coenzyme A + NADH in the mitochondrion. 2-oxoisovalerate dehydrogenase (acylating; 4-methyl-2-oxopentaoate), mitochondrial (EC 1.2.1, 1.2.1.25), encoded by ((DBT)) and ((BCKDHB) and (BCKDHA)) and ((DLD)).
- FAD + Isovaleryl Coenzyme A → 3-Methylbut-2-Enoyl Coenzyme A + FADH2 in the mitochondrion. Isovaleryl-coa dehydrogenase (EC 1.3.99.10), encoded by IVD.
- 3-Methylbut-2-Enoyl Coenzyme A + ATP + Bicarbonate → Trans-3-Methylglutaconyl Coenzyme A + ADP + H+ + Orthophosphate in the mitochondrion. Methylcrotonoyl-CoA carboxylase, mitochondrial (EC 6.4.1.4), encoded by (MCCC1) and (MCCC2).
- Trans-3-Methylglutaconyl Coenzyme A + H2O → 3-Methyl-Glutaconate + CoA + H+ in the mitochondrion. Formation of 3-Methyl-Glutaconate, no gene assigned. The branched-chain organic acid, 3-methylglutaconic acid, is an intermediate (as the CoA thioester) in the leucine degradative pathway as well as the mevalonate shunt, a pathway that links isoprenoid metabolism with mitochondrial acetyl-CoA metabolism. Because the majority of patients with abnormal 3-methylglutaconic aciduria or acidemia appear to have normal leucine metabolism, we have speculated that some patients with 3-methylglutaconic aciduria may have defects of polyisoprenoid or sterol biosynthesis leading to overflow of isoprenoid precursors to 3-methylglutaconate via the mevalonate sh
- Trans-3-Methylglutaconyl Coenzyme A + H2O ⇌ Hydroxymethylglutaryl Coenzyme A in the mitochondrion. Methylglutaconyl-coa hydratase (EC 4.2.1.18), encoded by AUH.
- Isovaleryl Coenzyme A + Ubiquinone-10 → 3-Methylbut-2-Enoyl Coenzyme A + Ubiquinol-10 in the mitochondrion. 3-Methylbutanoyl Coenzyme A: (Acceptor) 2, 3-Oxidoreductase Valine, Leucine And Isoleucine Degradation (EC 1.3.99.10), encoded by ACADM or IVD.
- 2-Oxoglutarate + L-Valine ⇌ 3-Methyl-2-Oxobutanoate + L-Glutamate in the mitochondrion. VALTAm (EC 2.6.1.42), encoded by BCAT2.
- 3-Methyl-2-Oxobutanoate + CoA + NAD+ → CO2 + Isobutyryl Coenzyme A + NADH in the mitochondrion. 2-oxoisovalerate dehydrogenase (acylating; 3-methyl-2-oxobutanoate), mitochondrial (EC 1.2.1.25), encoded by ((DBT)) and ((BCKDHB) and (BCKDHA)) and ((DLD)).
- FAD + Isobutyryl Coenzyme A → 2-Methylprop-2-Enoyl Coenzyme A + FADH2 in the mitochondrion. 2-methylacyl-coa dehydrogenase, 2-Methylprop-2-enoyl-CoA forming (EC 1.3.99.12), encoded by ACADM or ACAD8.
- 2-Methylprop-2-Enoyl Coenzyme A + H2O ⇌ (S)-3-Hydroxyisobutyryl Coenzyme A in the mitochondrion. Enoyl-coa hydratase, 3-Hydroxyisobutyryl-CoA forming (EC 4.2.1.17), encoded by ECHS1 or ((HADHA) and (HADHB)). MM. based on assigned short chain enoyl-CoA hydratase activity
- (S)-3-Hydroxyisobutyryl Coenzyme A + H2O → 3-Hydroxy-2-Methylpropanoate + CoA + H+ in the mitochondrion. 3-hydroxyisobutyryl-CoA hydrolase, mitochondrial (EC 3.1.2.4), no gene assigned.
- 3-Hydroxy-2-Methylpropanoate + NAD+ ⇌ 2-Methyl-3-Oxopropanoate + H+ + NADH in the mitochondrion. 3-hydroxyisobutyrate dehydrogenase, mitochondrial (EC 1.1.1.31), encoded by HIBADH.
- 2-Methyl-3-Oxopropanoate + CoA + NAD+ → CO2 + NADH + Propanoyl Coenzyme A in the mitochondrion. Methylmalonate-semialdehyde dehydrogenase (EC 1.2.1.27), encoded by ALDH6A1. TV Also converts propanal to propanoyl-CoA
- 2-Methyl-3-Oxopropanoate + CoA + NAD+ → H+ + (R)-Methylmalonyl Coenzyme A + NADH in the mitochondrion. Malonate-semialdehyde dehydrogenase (acetylating), mitochondrial (EC 1.2.1.18), no gene assigned. MM. biochemical activity measured in rat, sequence similarity found in human
- (R)-Methylmalonyl Coenzyme A ⇌ (S)-Methylmalonyl Coenzyme A in the mitochondrion. Methylmalonyl-CoA epimerase/racemase (EC 5.1.99.1), encoded by MCEE.
- H+ + (S)-Methylmalonyl Coenzyme A → CO2 + Propanoyl Coenzyme A in the mitochondrion. Methylmalonyl-CoA decarboxylase, mitochondrial (EC 4.1.1.9), encoded by MLYCD. JLR mitochondrial isoform - NCD
- H2O + (S)-Methylmalonyl Coenzyme A ⇌ Methylmalonate + CoA + H+ in the mitochondrion. (S)-Methylmalonyl-CoA hydrolase Propanoate metabolism EC:3.1.2.17, no gene assigned.
- 2-Methyl-3-Oxopropanoate + H2O + NAD+ ⇌ Methylmalonate + 2 H+ + NADH in the mitochondrion. (S)-Methylmalonate semialdehyde:NAD+ oxidoreductase Valine, leucine and isoleucine degradation EC:1.2.1.3, encoded by ALDH3A2 or ALDH2 or ALDH1B1 or ALDH9A1 or ALDH7A1.
- (R)-Methylmalonyl Coenzyme A ⇌ Succinyl Coenzyme A in the mitochondrion. Methylmalonyl-CoA mutase (EC 5.4.99.2), encoded by MMUT.
- Acetoacetate + Succinyl Coenzyme A → Acetoacetyl Coenzyme A + Succinate in the mitochondrion. 3-oxoacid CoA-transferase (EC 2.8.3.5), encoded by OXCT1 or OXCT2.
- Isobutyryl Coenzyme A + Ubiquinone-10 → 2-Methylprop-2-Enoyl Coenzyme A + Ubiquinol-10 in the mitochondrion. 2-Methylpropanoyl Coenzyme A:Oxygen 2, 3-Oxidoreductase Valine, Leucine And Isoleucine Degradation (EC 1.3.99.2), encoded by ACADS.
- Glycine + Phenylacetyl Coenzyme A → CoA + H+ + Phenylacetylglycine in the cytoplasm. Glycine N-Acyltransferase, Phenylacetate (EC 2.3.1.13), no gene assigned. PMID 15764292, 7492634, 21167146. Acyl glycines are produced through the action of glycine N-acyltransferase (EC 2.3.1.13) which is an enzyme that catalyzes the chemical reaction:. acyl-CoA + glycine < -- > CoA + N-acylglycine. Phenylacetylglycine or PAG is a glycine conjugate of phenylacetic acid. Phenylacetic acid may arise from exposure to styrene (plastic) or through the consumption of fruits and vegetables. Phenylacetic acid is used in some perfumes, possessing a honey-like odour in low concentrations, and is also used in penicillin G production. PAG is a putative biomarker of phospholipidosis. Urinary PAG is elevated in 
- S-(2-Methylpropanoyl)-Dihydrolipoamide + CoA → Dihydrolipoamide + Isobutyryl Coenzyme A in the mitochondrion. r0561 (EC 2.3.1.168), encoded by DBT.
- 4-Methyl-2-Oxopentanoate + Oxygen → Beta-Hydroxy-Beta-Methylbutyrate + CO2 + H+ in the cytoplasm. RE1266 (EC 1.13.11), no gene assigned.

Genes: LDHB, LDHA, LDHAL6A, LDHC, UEVLD, LDHAL6B, ACAT1, HADHB, ACAA2, ACADSB, ACADM, IVD, ACAD8, ECHS1, HADHA, HSD17B10, EHHADH, HADH, HIBADH, BCAT2, MCCC1, MCCC2, AUH, MLYCD, MCEE, MMUT, ALDH6A1, OXCT1, OXCT2, DBT, BCKDHB, BCKDHA, DLD, ACADS, ALDH3A2, ALDH2, ALDH1B1, ALDH9A1, ALDH7A1